One subsystem of AGORA2 Bacillus cereus BAG3X2 1, a genome-scale metabolic model of Bacillus cereus BAG3X2 1, version 2.01: 19 reactions and 53 genes.

1. alpha-amino acid:NADP+ oxidoreductase (deaminating)
   alpha-Amino acid + H2O + NADP+ <-> 2-Oxocarboxylate + NADPH + Ammonium  (cytosol)
   Genes: IE3_RS07085 or WP_000171354.1

2. L-amino-aicd:NAD+ oxidoreductase (deaminating)
   H2O + L-2-Amino acid + NAD+ <-> 2-Oxocarboxylate + NADH + Ammonium  (cytosol)
   Genes: IE3_RS07085 or WP_000171354.1

3. 2-Oxo-acid carboxy-lyase
   2-Oxocarboxylate + H+ <-> Aldehyde + CO2  (cytosol)
   Genes: IE3_RS14180 or WP_000274650.1 or IE3_RS14900 or IE3_RS14895

4. primary_alcohol:NAD+ oxidoreductase
   Primary alcohol + NAD+ <-> Aldehyde + H+ + NADH  (cytosol)
   Genes: IE3_RS06030 or WP_000644503.1 or WP_000645279.1 or WP_000546081.1 or WP_000438852.1 or WP_001158506.1 or IE3_RS16060 or IE3_RS13910

5. D-Amino acid:pyruvate aminotransferase
   D-Amino acid + H+ + Pyruvate <-> 2-Oxocarboxylate + D-alanine  (cytosol)
   Genes: WP_000648381.1 or WP_050552484.1

6. ADP:alpha-D-aldose-1-phosphate adenylyltransferase
   ADP + beta-L-Aldose 1-phosphate <-> ADP-aldose + phosphate  (cytosol)
   Genes: WP_000108317.1

7. Amide hydrolase
   Amide + H2O <-> R total + Ammonium  (cytosol)
   Genes: (IE3_RS24490 or IE3_RS15935 or WP_001071206.1 or WP_000436706.1) or (WP_000345235.1 or WP_000844687.1 or WP_001101274.1 or IE3_RS13600 or IE3_RS12215 or IE3_RS11400) or (WP_000005795.1 or IE3_RS21740)

8. cyclic 2,3-diphosphoglycerate synthase
   2,3-bisphosphonato-D-glycerate(5-) + ATP + H+ <-> ADP + Cyclic 2,3-bisphospho-D-glycerate + phosphate  (cytosol)
   Genes: WP_000488384.1 or IE3_RS26255

9. 2-Deoxyribonucleoside triphosphate:oxydized-thioredoxin 2-oxidoreductase
   2-Deoxyribonucleoside triphosphate + H2O + Oxidized thioredoxin <-> Ribonucleoside triphosphate + Reduced thioredoxin  (cytosol)
   Genes: WP_000917712.1

10. D-Glyceraldehyde 3-phosphate phosphatase
   L-arginine + Glyceraldehyde 3-phosphate <-> H+ + L-N2-(2-Carboxyethyl)arginine + phosphate  (cytosol)
   Genes: WP_000411272.1 or WP_000413256.1 or IE3_RS01425 or IE3_RS01185

11. Carboxylic Acid Dissociation, EC 4.2.1.1
   CO2 + H2O <-> H+ + Bicarbonate  (cytosol)
   Genes: WP_000838171.1 or IE3_RS02390 or WP_000926481.1 or IE3_RS03910

12. Peptidylproline Cis-Trans-Isomerase, EC 5.2.1.8
   Peptidylproline-(Omega=0) <-> Peptidylproline-(Omega=180)  (cytosol)
   Genes: WP_000710084.1 or WP_000739691.1 or WP_000676848.1

13. alcohol:NAD+ oxidoreductase
   2-Hydroxymethylnaphthalene + NAD+ <-> 2-Naphthaldehyde + H+ + NADH  (cytosol)
   Genes: IE3_RS06030 or WP_000644503.1 or IE3_RS16060 or IE3_RS13910 or WP_000645279.1 or WP_000546081.1 or WP_000438852.1 or WP_001158506.1

14. alcohol:NAD+ oxidoreductase
   1-Hydroxymethylnaphthalene + NAD+ <-> 1-Naphthaldehyde + H+ + NADH  (cytosol)
   Genes: WP_000645279.1 or WP_000546081.1 or WP_000438852.1 or WP_001158506.1 or IE3_RS16060 or IE3_RS13910 or IE3_RS06030 or WP_000644503.1

15. [Acetyl-CoA carboxylase] phosphate phosphohydrolase
   [Acetyl-CoA carboxylase] phosphate + H2O <-> [Acetyl-CoA carboxylase] + H+ + phosphate  (cytosol)
   Genes: WP_000437812.1 or WP_000832364.1

16. Peroxidase (Multiple Substrates), EC 1.11.1.21, 1.11.1.6, 1.11.1.7
   Hydrogen peroxide + methanol -> formaldehyde + 2 H2O  (cytosol)
   Genes: WP_001003618.1 or IE3_RS12325 or WP_001069185.1 or IE3_RS04035 or IE3_RS21295

17. Secondary_alcohol:NAD+ oxidoreductase
   Secondary alcohol + NAD+ <-> H+ + Ketone + NADH  (cytosol)
   Genes: IE3_RS13910 or IE3_RS16060 or WP_001158506.1 or WP_000645279.1 or WP_000546081.1 or WP_000438852.1 or IE3_RS06030 or WP_000644503.1

18. CTP:D-Tagatose 6-Phosphate 1-Phosphotransferase
   D-tagatofuranose 6-phosphate(2-) + CTP <-> D-tagatofuranose 1,6-bisphosphate(4-) + CDP + H+  (cytosol)
   Genes: WP_000148211.1 or IE3_RS00305 or IE3_RS00300

19. ITP:D-Tagatose 6-Phosphate 1-Phosphotransferase
   D-tagatofuranose 6-phosphate(2-) + ITP(3-) <-> D-tagatofuranose 1,6-bisphosphate(4-) + H+ + IDP(3-)  (cytosol)
   Genes: IE3_RS00305 or WP_000148211.1 or IE3_RS00300

Subsystem: Miscellaneous